Reactions with no subsystem in Staphylococcus aureus subsp aureus WW2703 97
Subsystem of AGORA2 Staphylococcus aureus subsp aureus WW2703 97, a genome-scale metabolic model of Staphylococcus aureus subsp aureus WW2703 97, version 2.01. It holds 13 reactions and 19 genes.

reaction | equation | compartment | EC | gene rule | PMID
ATPS4: ATP synthase (four protons for one ATP) | ADP [cytosol] + 4 H+ [extracellular space] + phosphate [cytosol] => ATP [cytosol] + H2O [cytosol] + 3 H+ [cytosol] | several | 3.6.3.14 | SAYG_RS16090 and unknown gene and SAYG_RS16085 and SAYG_RS16095 and unknown genes and SAYG_RS16080 and SAYG_RS16075 | -
CYTBD: cytochrome oxidase bd (ubiquinol-8: 2 protons) | 2 H+ [cytosol] + 0.5 O2 [cytosol] + Ubiquinol-8 [cytosol] => H2O [cytosol] + 2 H+ [extracellular space] + Ubiquinone-8 [cytosol] | several | 1.10.3.14 | 585161.3.752.peg or 585161.3.753.peg | -
HYD1: hydrogenase (ubiquinone-8: 2 protons) | Hydrogen [cytosol] + 2 H+ [cytosol] + Ubiquinone-8 [cytosol] => 2 H+ [extracellular space] + Ubiquinol-8 [cytosol] | several | 1.12.99.6 | unknown genes and SAYG_RS11020 and unknown genes | -
NADH5: NADH dehydrogenase (ubiquinone-8 ) | H+ + NADH + Ubiquinone-8 => NAD+ + Ubiquinol-8 | cytosol | 1.6.5.3 | (SAYG_RS10315 or SAYG_RS10300) or SAYG_RS08140 | -
NO3R1: Nitrate reductase (Ubiquinol-8) | 2 H+ [cytosol] + Nitrate [cytosol] + Ubiquinol-8 [cytosol] => H2O [cytosol] + 2 H+ [extracellular space] + Nitrite [cytosol] + Ubiquinone-8 [cytosol] | several | 1.7.99.4 | 585161.3.2269_3.peg or 585161.3.2270_4.peg or 585161.3.2271_2.peg or 585161.3.2272_1.peg | -
CYOmq: Cytochrome oxidase, proton pump (Menaquinol) | 4 H+ [cytosol] + Menaquinol 8 [cytosol] + 0.5 O2 [cytosol] => H2O [cytosol] + 4 H+ [extracellular space] + Menaquinone 8 [cytosol] | several | 1.10.3.12 | 585161.3.725_10.peg or 585161.3.726_9.peg or 585161.3.727_11.peg or 585161.3.728_12.peg | -
NADH10: NADH dehydrogenase (menaquinone-8 & 0 protons) | H+ + Menaquinone 8 + NADH => Menaquinol 8 + NAD+ | cytosol | 1.6.5.3 | (SAYG_RS10315 or SAYG_RS10300) or SAYG_RS08140 | -
CYTBD2: cytochrome oxidase bd (menaquinol-8: 2 protons) | 2 H+ [cytosol] + Menaquinol 8 [cytosol] + 0.5 O2 [cytosol] => H2O [cytosol] + 2 H+ [extracellular space] + Menaquinone 8 [cytosol] | several | 1.10.3.12 | 585161.3.752.peg or 585161.3.753.peg | -
bio1 | 0.0079397 10-Formyltetrahydrofolate + 0.0079397 2-Demethylmenaquinone 8 + 0.0079397 5-Methyltetrahydrofolate + 0.0079397 acyl carrier protein + 0.0018061 Peptidoglycan polymer (n subunits) + 0.0079397 Adenosylcobalamin + 0.0018061 Anteisoheptadecanoyllipoteichoic acid (n=24), linked, unsubstituted + 0.0018061 Anteisoheptadecanoyllipoteichoic acid (n=24), linked, N-acetyl-D-glucosamine + 0.0018061 Anteisoheptadecanoyllipoteichoic acid (n=24), linked, D-alanine substituted + 0.0018061 Anteisoheptadecanoyllipoteichoic acid (n=24), linked, glucose substituted + 0.26756 L-alanine + 0.0079397 S-Adenosyl-L-methionine + 0.1934 L-arginine + 0.14833 L-asparagine + 0.14833 L-aspartate + 41.2914 ATP + 0.0079397 calcium(2+) + 0.0079397 Chloride + 0.0085871 cardiolipin (tetraoctadecanoyl, n-C18:0) + 0.0085871 cardiolipin (14-methyl-hexadecanoyl, anteiso-C17) + 0.0085871 cardiolipin (15-methyl-hexadecanoyl, iso-C17) + 0.0079397 CoA + 0.0079397 Co2+ + 0.026124 CTP + 0.0079397 Cu2+ + 0.056954 L-cysteine + 0.017686 dATP + 0.0091922 dCTP + 0.0091922 dGTP + DNA replication + 0.017686 dTTP + 0.0079397 FAD + 0.0079397 Fe2+ + 0.0079397 Fe3+ + 0.261 L-glutamine + 0.261 L-glutamate + 0.40933 Glycine + 0.0018061 glycerol teichoic acid (n=45), linked, unsubstituted + 0.0018061 glycerol teichoic acid (n=45), linked, D-ala substituted + 0.0018061 glycerol teichoic acid (n=45), linked, glucose substituted + 0.0079397 Reduced glutathione + 0.042403 GTP + 41.257 H+ + 0.081948 L-histidine + 0.0018061 Isoheptadecanoyllipoteichoic acid (n=24), linked, unsubstituted + 0.0018061 Isoheptadecanoyllipoteichoic acid (n=24), linked, N-acetyl-D-glucosamine + 0.0018061 Isoheptadecanoyllipoteichoic acid (n=24), linked, D-alanine substituted + 0.0018061 Isoheptadecanoyllipoteichoic acid (n=24), linked, glucose substituted + 0.27043 L-isoleucine + 0.0079397 potassium + 0.34746 L-leucine + 0.3237 L-lysine + 0.1135 L-methionine + 0.0079397 magnesium + 0.0079397 Mn2+ + 0.0079397 Menaquinone 8 + 0.0079397 NAD+ + 0.0079397 NADP+ + 0.0085871 phosphatidylethanolamine (dioctadecanoyl, n-C18:0) + 0.0085871 Phosphatidylethanolamine (14-methyl-hexadecanoyl, anteiso-C17) + 0.0085871 Phosphatidylethanolamine (15-methyl-hexadecanoyl, iso-C17) + 0.0085871 Phosphatidylglycerol (dioctadecanoyl, n-C18:0) + 0.0085871 Phosphatidylglycerol (14-methyl-hexadecanoyl, anteiso-C17) + 0.0085871 Phosphatidylglycerol (15-methyl-hexadecanoyl, iso-C17) + 0.17619 L-phenylalanine + 0.0079397 Protoheme + 0.16103 L-proline + Protein biosynthesis + 0.0079397 Putrescine + 0.0079397 Pyridoxal 5-phosphate + 0.0079397 Ubiquinone-8 + 0.0079397 Riboflavin + RNA transcription + 0.21675 L-serine + 0.0079397 Siroheme + 0.0079397 sulfate + 0.0079397 Spermidine + 0.0018061 Stearoyllipoteichoic acid (n=24), linked, unsubstituted + 0.0018061 Stearoyllipoteichoic acid (n=24), linked, N-acetyl-D-glucosamine + 0.0018061 Stearoyllipoteichoic acid (n=24), linked, D-alanine substituted + 0.0018061 Stearoyllipoteichoic acid (n=24), linked, glucose substituted + 0.0018061 minor teichoic acid (acetylgalactosamine glucose phosphate, n=30) + 0.001806 teichuronic acid (GlcA + GalNac, 45 repeating unit) + 0.0079397 5,6,7,8-Tetrahydrofolate + 0.0079397 Thiamine diphosphate + 0.18684 L-threonine + 0.054496 L-tryptophan + 0.11104 L-tyrosine + 0.0018061 Undecaprenyl diphosphate + 0.001806 UDP-D-glucuronate + 0.028225 UTP + 0.30772 L-valine + 0.0079397 Zinc => 0.0072242 Peptidoglycan polymer (n-1 subunits) + 41.257 ADP + 0.0079397 apoprotein + Produced biomass + 0.0079397 Cobinamide + 0.0079397 5,6-Dimethylbenzimidazole + 45.354 H2O + 41.2491 phosphate + 0.1849 Diphosphate | cytosol | - | - | -
NO3R2: Nitrate reductase (Menaquinol-8) | 2 H+ [cytosol] + Menaquinol 8 [cytosol] + Nitrate [cytosol] => H2O [cytosol] + 2 H+ [extracellular space] + Menaquinone 8 [cytosol] + Nitrite [cytosol] | several | 1.7.99.4 | 585161.3.2269_3.peg or 585161.3.2270_4.peg or 585161.3.2271_2.peg or 585161.3.2272_1.peg | -
TMAOR1: Trimethylamine N-oxide reductase (menaquinol 8) | H+ + Menaquinol 8 + Trimethylamine N-oxide => H2O + Menaquinone 8 + trimethylamine | cytosol | 1.6.6.9 | - | -
NADH9: NADH dehydrogenase (demethylmenaquinone-8 & 0 protons) | 2-Demethylmenaquinone 8 + H+ + NADH => 2-Demethylmenaquinol 8 + NAD+ | cytosol | 1.6.5.3 | (SAYG_RS10300 or SAYG_RS10315) or SAYG_RS08140 | -
TMAOR2: Trimethylamine N-oxide reductase (demethylmenaquinol 8) | 2-Demethylmenaquinol 8 + H+ + Trimethylamine N-oxide => 2-Demethylmenaquinone 8 + H2O + trimethylamine | cytosol | 1.6.6.9 | - | -